Folate Metabolism in an organism or community that the file does not name
Subsystem of SRR9220115.asm1 (Gibbons-Lab/2021_microbiome_course_data), a genome-scale metabolic model of an organism or community that the file does not name. It holds 17 reactions and 21 genes.
The model file names no subsystems; reactions are grouped by the subsystem or pathway that their identifiers have in BiGG, VMH, KEGG or MetaCyc, so a group may be only a fragment of its pathway.

- 2-Amino-4-hydroxy-6-(erythro-1,2,3-trihydroxypropyl)dihydropteridine triphosphate + 3 H2O => Dihydroneopterin + 2 H+ + 3 Phosphate in the cytosol. Alkaline phosphatase  Dihydroneopterin (EC 3.1.3.1), encoded by k141_216_12 or k141_239_35.
- Folate + NADPH + H+ => 7,8-Dihydrofolate + NADP+ in the cytosol. Folate reductase (EC 1.5.1.3), encoded by k141_300_63.
- Glycolaldehyde + H2O + NAD+ => Glycolate + 2 H+ + NADH in the cytosol. Glycolaldehyde dehydrogenase (EC 1.2.1.21), encoded by k141_114_33 or k141_114_9 or k141_161_12 or k141_256_13 or k141_283_51.
- 2 Amino 4 hydroxy 6 hydroxymethyl 7 8 dihydropteridine + ATP => 2 Amino 4 hydroxy 6 hydroxymethyl 7 8 dihydropteridine diphosphate + AMP + H+ in the cytosol. 2-amino-4-hydroxy-6-hydroxymethyldihydropteridine diphosphokinase, encoded by k141_29_9 or k141_81_46.
- 2 Amino 4 hydroxy 6 hydroxymethyl 7 8 dihydropteridine diphosphate + 4-Aminobenzoate => Dihydropteroate + Diphosphate in the cytosol. Dihydropteroate synthase (EC 2.5.1.15), encoded by k141_81_46.
- 5-Formyltetrahydrofolate + H+ => H2O + 5,10-Methenyltetrahydrofolate in the cytosol. Aminomethyltransferase (EC 2.1.2.10), encoded by k141_90_15 or k141_90_21.
- H2O + 5,10-Methenyltetrahydrofolate <=> 10-Formyltetrahydrofolate + H+ in the cytosol. Methenyltetrahydrofolate cyclohydrolase (EC 1.5.1.15, 3.5.4.9), encoded by k141_84_4.
- 10-Formyltetrahydrofolate + H2O => Formate + H+ + 5,6,7,8-Tetrahydrofolate in the cytosol. Formyltetrahydrofolate deformylase (EC 3.5.1.10), encoded by k141_77_7.
- ATP + Formate + 5,6,7,8-Tetrahydrofolate => 10-Formyltetrahydrofolate + ADP + Phosphate in the cytosol. Formate-tetrahydrofolate ligase (EC 6.3.4.3), encoded by k141_84_4.
- Glycine + NAD+ + 5,6,7,8-Tetrahydrofolate => CO2 + 5,10-Methylenetetrahydrofolate + NADH + Ammonium in the cytosol. Glycine Cleavage System (EC 1.4.4.2, 1.8.1.4, 2.1.2.10), encoded by k141_90_22 or (k141_246_21 and k141_90_21 and k141_90_22 and k141_90_23).
- 5,10-Methylenetetrahydrofolate + NADP+ <=> 5,10-Methenyltetrahydrofolate + NADPH in the cytosol. Methylenetetrahydrofolate dehydrogenase (NADP) (EC 1.5.1.5), encoded by k141_84_4.
- H2O + 5,10-Methenyltetrahydrofolate => 10-Formyltetrahydrofolate + H+ in the cytosol. Methenyltetrahydrofolate cyclohydrolase (EC 1.5.1.15, 3.5.4.9), encoded by k141_84_4.
- H2O + 5,10-Methenyltetrahydrofolate => 5-Formyltetrahydrofolate + H+ in the cytosol. Tetrahydrofolate aminomethyltransferase (EC 2.1.2.10), encoded by k141_269_32.
- 5-Formyltetrahydrofolate + ATP => ADP + 5,10-Methenyltetrahydrofolate + Phosphate in the cytosol. 5 formethyltetrahydrofolate cyclo ligase (EC 6.3.3.2), encoded by k141_90_15.
- 5,10-Methylenetetrahydrofolate + NAD+ => 5,10-Methenyltetrahydrofolate + NADH in the cytosol. Methylenetetrahydrofolate dehydrogenase  NAD (EC 1.5.1.15), encoded by k141_19_1 or k141_84_4.
- 2 H+ + 5,10-Methylenetetrahydrofolate + NADH => 5-Methyltetrahydrofolate + NAD+ in the cytosol. 5,10-methylenetetrahydrofolate reductase (NADH) (EC 1.5.1.20), encoded by k141_101_47.
- 2 H+ + 5,10-Methylenetetrahydrofolate + NADPH => 5-Methyltetrahydrofolate + NADP+ in the cytosol. 5 10 methylenetetrahydrofolatereductase  NADPH (EC 1.5.1.20), encoded by k141_101_47 or k141_19_10.